One subsystem of Lactobacillus gasseri strain 497_LGAS (Tjmoutinho/Lactobacillus), a genome-scale metabolic model of Lactobacillus gasseri: 4 reactions and 3 genes.
The model file names no subsystems; reactions are grouped by the subsystem or pathway that their identifiers have in BiGG, VMH, KEGG or MetaCyc, so a group may be only a fragment of its pathway.

1. beta-D-Galactosyl-1,4-beta-D-glucosylceramide galactohydrolase, EC 3.2.1.23
   H2O + LacCer ⇌ Galactose + Glucocerebroside  (cytosol)
   Genes: 1596__SBML_DOTSBML_DOT__peg.1834

2. beta-D-Galactosyl-1,4-beta-D-glucosylceramide galactohydrolase, EC 3.2.1.23
   H2O + LacCer ⇌ beta D-Galactose + Glucocerebroside  (cytosol)
   Genes: 1596__SBML_DOTSBML_DOT__peg.1834

3. Sphingomyelin cholinephosphohydrolase, EC 3.1.4.12
   H2O + Sphingomyelin ⇌ H+ + Ceramide + Phosphocholine  (cytosol)
   Genes: 1596__SBML_DOTSBML_DOT__peg.171

4. Acylneuraminyl hydrolase, EC 3.2.1.18
   Neu5Ac + Cerebroside ⇌ H2O + GM4  (cytosol)
   Genes: 1596__SBML_DOTSBML_DOT__peg.1292

Subsystem: Sphingolipid metabolism